Generated by homology with MetaCyc database (JunGeng/Microbiota-D3): folate transformations II
Organism: Bilophila wadsworthia ATCC 49260
8 reactions and 17 genes.

reaction | equation | compartment | EC | gene rule | PMID
cob(I)alamin-dependent methionine synthase | 5-METHYL-THF-GLU-N + L-homocysteine -> L-methionine + H4PteGlun | system | 2.1.1.13 | WP_029436261.1 | -
serine hydroxymethyltransferase;5,10-methylenetetrahydrofolate:glycine hydroxymethyltransferase | L-serine + H4PteGlun <-> glycine + (-)CH2H4folate + H2O | system | 2.1.2.1 | WP_029436273.1 | -
gcv system;glycine decarboxylase;glycine cleavage complex | glycine + NAD+ + H4PteGlun <-> ammonium + CO2 + (-)CH2H4folate + NADH | system | - | WP_005028825.1 or WP_029435987.1 | -
5,10-methylenetetrahydrofolate reductase;methylene tetrahydrofolate reductase | (-)CH2H4folate + NADH + H+ -> 5-METHYL-THF-GLU-N + NAD+ | system | 1.5.1.20 | WCP94_RS06290 or WP_005028067.1 or WP_029434309.1 or WP_029434386.1 or WP_029434545.1 or WP_029434685.1 or WP_029434796.1 or WP_029434945.1 or WP_029435184.1 or WP_029435405.1 or WP_029436279.1 | -
NADP-dependent methylene tetrahydrofolate dehydrogenase;NADP+-dependent methylenetetrahydrofolate dehydrogenase;NADP-dependent methylenetetrahydrofolate dehydrogenase;5,10-methylenetetrahydrofolate:NADP+ oxidoreductase | (-)CH2H4folate + NADP+ <-> 5-10-METHENYL-THF-GLU-N + NADPH | system | 1.5.1.5 | WP_005029330.1 or WP_029436746.1 | -
5,10-methenyltetrahydrofolate hydrolase | 5-10-METHENYL-THF-GLU-N + H2O -> N5-Formyl-THF-Glu-N + H+ | system | - | WP_029436273.1 | -
methenyl tetrahydrofolate cyclohydrolase;methenyltetrahydrofolate cyclohydrolase;5,10-methenyltetrahydrofolate 5-hydrolase (decyclizing);5,10-methenyl-tetrahydropteroyl-[gamma-Glu] 5-hydrolase (decyclizing) | 5-10-METHENYL-THF-GLU-N + H2O <-> FORMYL-THF-GLU-N + H+ | system | 3.5.4.9 | WP_005029330.1 or WP_029436746.1 | -
formate--tetrahydrofolate ligase;formate:tetrahydrofolate ligase;formyltetrahydrofolate synthetase;formate:tetrahydropteroylpolyglutamate ligase;formate-tetrahydrofolate ligase | ATP + formate + H4PteGlun <-> ADP + FORMYL-THF-GLU-N + phosphate | system | 6.3.4.3 | WP_029436746.1 | -

Genes: WP_029436261.1, WP_029436273.1, WP_005028825.1, WP_029435987.1, WP_029436746.1, WCP94_RS06290, WP_005028067.1, WP_029434309.1, WP_029434386.1, WP_029434545.1, WP_029434685.1, WP_029434796.1, WP_029434945.1, WP_029435184.1, WP_029435405.1, WP_029436279.1, WP_005029330.1